iHsaEC21_clean (MSBIDynamics/HMPV-Host-VBOF): Pyruvate metabolism
Organism: an organism or community that the file does not name
18 reactions and 30 genes.
The model file names no subsystems; reactions are grouped by the subsystem or pathway that their identifiers have in BiGG, VMH, KEGG or MetaCyc, so a group may be only a fragment of its pathway.

- an aldehyde + NAD(P)+ + H2O ⇌ a carboxylate + NAD(P)H in the CCO-CYTOSOL. ALDEHYDE-DEHYDROGENASE-NADORNOP+-RXN (EC 1.2.1.5), encoded by ALDH3A1 or ALDH3B1 or ALDH3B2.
- Coenzyme A + Acetate + ATP → Acetyl-CoA + Diphosphate + AMP in the CCO-CYTOSOL. acetyl-CoA synthetase (EC 6.2.1.1), encoded by ACSS2 or AACS or ACSS2.
- (R)-Propane-1,2-diol + Nicotinamide adenine dinucleotide → D-Lactaldehyde + H+ + Nicotinamide adenine dinucleotide - reduced in the CCO-CYTOSOL. alcohol dehydrogenase (D-1,2-propanediol) (EC 1.1.1.77), encoded by ADH7 or ADH5 or (ADH1C and ADH1A) or (ADH1A and ADH1B) or ADH4 or ADH1C or ZADH2 or ADH1A or ADH6 or ADHFE1 or ADH1B or ZADH2 or (ADH1B and ADH1C).
- D-Lactaldehyde + Nicotinamide adenine dinucleotide → H+ + Nicotinamide adenine dinucleotide - reduced + methylglyoxal in the CCO-CYTOSOL. alcohol dehydrogenase (D-lactaldehyde), encoded by ADH5 or (ADH1A and ADH1B) or ADH1A or ADH1B or ADH7 or (ADH1A and ADH1C) or ADH4 or ZADH2 or ADH6 or ADHFE1 or (ADH1B and ADH1C) or ZADH2 or ADH1C.
- D-Lactaldehyde + Nicotinamide adenine dinucleotide phosphate ⇌ H+ + methylglyoxal + NADPH in the CCO-CYTOSOL. D-lactaldehyde dehydrogenase, encoded by GRHPR.
- H+ + methylglyoxal + NADPH → D-Lactaldehyde + Nicotinamide adenine dinucleotide phosphate in the CCO-CYTOSOL. D-Lactaldehyde:NADP+ 1-oxidoreductase, encoded by AKR7A2 or AKR1B1 or AKR1A1 or AKR1A1.
- Reduced glutathione + D-Lactaldehyde + Nicotinamide adenine dinucleotide ⇌ (R)-S-Lactoylglutathione + H+ + Nicotinamide adenine dinucleotide - reduced in the CCO-CYTOSOL. D-Lactaldehyde:NAD+ oxidoreductase (glutathione-formylating), encoded by ADH5.
- H2O + D-Lactaldehyde + Nicotinamide adenine dinucleotide → 2 H+ + D-Lactate + Nicotinamide adenine dinucleotide - reduced in the CCO-CYTOSOL. lactaldehyde dehydrogenase (EC 1.2.1.3, 1.2.1.23), encoded by ALDH3A2 or ALDH3B2 or ALDH1A3 or ALDH9A1 or ALDH3A1 or ALDH1A1 or ALDH3B1 or ALDH1A2 or ALDH1A2 or ALDH1A2 or ALDH7A1.
- 2 an oxidized c-type cytochrome + D-Lactate ⇌ 2 a reduced c-type cytochrome + Pyruvate + 2 H+ in the CCO-CYTOSOL. D-LACTATE-DEHYDROGENASE-CYTOCHROME-RXN (EC 1.1.2.4), encoded by LDHD.
- D-Lactate + 2 an oxidized cytochrome c-553 ⇌ Pyruvate + 2 a reduced c-type cytochrome + 2 H+ in the CCO-CYTOSOL. 1.1.2.5-RXN, encoded by LDHD.
- L-Lactaldehyde + Nicotinamide adenine dinucleotide → H+ + Nicotinamide adenine dinucleotide - reduced + methylglyoxal in the CCO-CYTOSOL. alcohol dehydrogenase (L-lactaldehyde) (EC 1.1.1.6, 1.1.1.21, 1.1.1.78), encoded by (ADH1A and ADH1C) or ADH7 or ADH1B or (ADH1A and ADH1B) or ADH5 or ADH1A or ZADH2 or ADH1C or ADHFE1 or (ADH1C and ADH1B) or ADH6 or ZADH2 or ADH4.
- H+ + hydroxyacetone + NADPH → Nicotinamide adenine dinucleotide phosphate + (S)-propane-1,2-diol in the CCO-CYTOSOL. aldose reductase (acetol), encoded by AKR7A2 or AKR1B1 or AKR1A1 or AKR1A1.
- L-Lactate + Nicotinamide adenine dinucleotide ⇌ Pyruvate + H+ + Nicotinamide adenine dinucleotide - reduced in the CCO-MIT-LUM. L-lactate dehydrogenase (EC 1.1.1.27), encoded by LDHA.
- Pyruvate + Bicarbonate + ATP → H+ + Oxaloacetate + ADP + Phosphate in the CCO-MIT-LUM. pyruvate carboxylase (EC 6.4.1.1), encoded by PC or PC.
- 2 Ferricytochrome c [CCO-MIT-LUM] + L-Lactate [CCO-CYTOSOL] → 2 Ferrocytochrome C [CCO-MIT-LUM] + 2 H+ [CCO-CYTOSOL] + Pyruvate [CCO-CYTOSOL]. L-Lactate dehydrogenase, cytosolic/mitochondrial, encoded by CYB5D1.
- L-Malate + Nicotinamide adenine dinucleotide → Nicotinamide adenine dinucleotide - reduced + Pyruvate + CO2 in the CCO-MIT-LUM. malic enzyme (NAD), mitochondrial (EC 1.1.1.38, 1.1.1.39), encoded by ME2.
- L-Malate + Nicotinamide adenine dinucleotide phosphate → Pyruvate + CO2 + NADPH in the CCO-MIT-LUM. malic enzyme (NADP), mitochondrial (EC 1.1.1.40), encoded by ME3 or ME2.
- Glyceraldehyde 3-phosphate → Phosphate + methylglyoxal in the CCO-CYTOSOL. methyglyoxylate synthase 2 (from g3p), no gene assigned.

Genes: LDHD, ALDH3A1, ALDH3B1, ALDH3B2, ACSS2, AACS, ADH7, ADH5, ADH1C, ADH1A, ADH1B, ADH4, ZADH2, ADH6, ADHFE1, AKR7A2, AKR1B1, AKR1A1, GRHPR, ALDH3A2, ALDH1A3, ALDH9A1, ALDH1A1, ALDH1A2, ALDH7A1, LDHA, CYB5D1, ME2, ME3, PC